One subsystem of Odoribacter_splanchnicus_1651_6_DSM_20712 (opencobra/cobratoolbox), a genome-scale metabolic model of Odoribacter splanchnicus: 66 reactions and 32 genes.

reaction | equation | compartment | EC | gene rule | PMID
2,3-Cyclic UMP 3-nucleotidohydrolase | 2,3-cyclic UMP(1-) + H2O => 3-UMP(2-) + H+ | cytosol | - | 709991.5.peg.2115 or 709991.5.peg.3516 | -
2,3-Cyclic CMP 3-nucleotidohydrolase | 2,3-Cyclic CMP + H2O => 3-cmp + H+ | cytosol | - | 709991.5.peg.2115 or 709991.5.peg.3516 | -
2,3-Cyclic AMP 3-nucleotidohydrolase | 2,3-Cyclic AMP + H2O => 3-AMP(2-) + H+ | cytosol | - | 709991.5.peg.2115 or 709991.5.peg.3516 | -
2,3-Cyclic GMP 3-nucleotidohydrolase | 2,3-Cyclic GMP + H2O => 3-GMP + H+ | cytosol | - | 709991.5.peg.2115 or 709991.5.peg.3516 | -
Adenylate Kinase | AMP + ATP <=> 2 ADP | cytosol | 2.7.4.3 | 709991.5.peg.916 | -
Adentylate Kinase (GTP) | AMP + GTP <=> ADP + GDP | cytosol | 2.7.4.10, 2.7.4.4 | 709991.5.peg.916 | -
ADPribose Diphosphatase | ADPribose + H2O => AMP + 2 H+ + alpha-D-Ribose 5-phosphate | cytosol | 3.6.1.13 | 709991.5.peg.1150 or 709991.5.peg.1180 | -
Adenylyl-Selenate Kinase | Adenylylselenate + ATP => 3-Phosphoadenylylselenate + ADP + H+ | cytosol | 2.7.1.25 | 709991.5.peg.575 | -
Adenylosuccinate Synthase | L-aspartate(1-) + GTP + IMP => N6-(1,2-Dicarboxyethyl)-AMP + GDP + 2 H+ + phosphate | cytosol | 6.3.4.4 | 709991.5.peg.2283 | -
AMP nucleosidase | AMP + H2O => Adenine + alpha-D-Ribose 5-phosphate | cytosol | 3.2.2.4 | 709991.5.peg.3809 | -
adenine deaminase | Adenine + H2O + H+ => Hypoxanthine + Ammonium | cytosol | 3.5.4.2 | 709991.5.peg.2908 | -
Purine-Nucleoside Phosphorylase (Adenosine) | Adenosine + phosphate <=> Adenine + alpha-D-Ribose 1-phosphate | cytosol | 2.4.2.1 | 709991.5.peg.2146 or 709991.5.peg.3304 | -
Purine-Nucleoside Phosphorylase (Xanthosine) | phosphate + xanthosine <=> alpha-D-Ribose 1-phosphate + Xanthine | cytosol | 2.4.2.-, 2.4.2.1 | 709991.5.peg.2146 or 709991.5.peg.3304 | -
3, 5-Bisphosphate Nucleotidase | H2O + adenosine 3,5-bismonophosphate(4-) => AMP + phosphate | cytosol | 3.1.3.7, 3.1.3.97 | 709991.5.peg.576 | -
ATPcytidine 5-Phosphotransferase | ATP + Cytidine => ADP + CMP + H+ | cytosol | 2.7.1.213, 2.7.1.48 | 709991.5.peg.1473 or 709991.5.peg.451 | -
cytidine kinase (GTP) | Cytidine + GTP => CMP + GDP + H+ | cytosol | 2.7.1.213, 2.7.1.48 | 709991.5.peg.1473 or 709991.5.peg.451 | -
Cytidylate Kinase (CMP) | ATP + CMP <=> ADP + CDP | cytosol | 2.7.4.14, 2.7.4.25 | 709991.5.peg.3100 or 709991.5.peg.513 | -
adenylate kinase (CTP) | AMP + CTP <=> ADP + CDP | cytosol | - | 709991.5.peg.916 | -
Nucleoside-Diphosphate Kinase (ATP:CDP) | ATP + CDP <=> ADP + CTP | cytosol | 2.7.4.6 | - | -
dCTP deaminase | CTP + H2O + H+ => Ammonium + UTP | cytosol | 3.5.4.13 | 709991.5.peg.1516 | -
CTP Synthase (NH3) | ATP + Ammonium + UTP => ADP + CTP + 2 H+ + phosphate | cytosol | 6.3.4.2 | 709991.5.peg.3713 | -
ribonucleoside-triphosphate reductase (CTP) | CTP + Reduced thioredoxin => dCTP + H2O + Oxidized thioredoxin | cytosol | 1.17.4.2 | 709991.5.peg.2714 | -
adenylate kinase (dCTP) | AMP + dCTP <=> ADP + dCDP | cytosol | - | 709991.5.peg.916 | -
Cytidylate Kinase (dCMP) | ATP + dCMP <=> ADP + dCDP | cytosol | 2.7.4.13, 2.7.4.14, 2.7.4.25 | 709991.5.peg.3100 or 709991.5.peg.513 | -
Nucleoside-Diphosphate Kinase (ATP:dCDP) | ATP + dCDP <=> ADP + dCTP | cytosol | 2.7.4.6 | - | -
dCTP deaminase | dCTP + H2O + H+ => dUTP + Ammonium | cytosol | 3.5.4.13 | 709991.5.peg.1516 | -
adenylate kinase (dUTP) | AMP + dUTP <=> ADP + dUDP | cytosol | - | 709991.5.peg.916 | -
Nucleoside-Diphosphate Kinase (ATP:dUDP) | ATP + dUDP <=> ADP + dUTP | cytosol | 2.7.4.6 | - | -
ATP:dUMP Phosphotransferase | ATP + dUMP <=> ADP + dUDP | cytosol | - | 709991.5.peg.2883 | -
UTPcytidine 5-phosphotransferase | Cytidine + UTP => CMP + H+ + UDP | cytosol | - | 709991.5.peg.1473 or 709991.5.peg.451 | -
Nucleoside-Diphosphate Kinase (ATP:UDP) | ATP + UDP <=> ADP + UTP | cytosol | 2.7.4.6 | - | -
ribonucleoside-triphosphate reductase (UTP) | Reduced thioredoxin + UTP => dUTP + H2O + Oxidized thioredoxin | cytosol | 1.17.4.2 | 709991.5.peg.2714 | -
Uridine triphosphate:AMP phosphotransferase | AMP + UTP <=> ADP + UDP | cytosol | - | 709991.5.peg.916 | -
Deoxyguanylate Kinase (dGMP:ATP) | ATP + dGMP <=> ADP + dGDP | cytosol | 2.7.4.12, 2.7.4.13, 2.7.4.8 | 709991.5.peg.2731 | -
adenylate kinase (dGTP) | AMP + dGTP <=> ADP + dGDP | cytosol | - | 709991.5.peg.916 | -
Nucleoside-Diphosphate Kinase (ATP:dGDP) | ATP + dGDP <=> ADP + dGTP | cytosol | 2.7.4.6 | - | -
Nucleoside triphosphate tripolyhydrolase | dGTP + H2O => Deoxyguanosine + triphosphate(5-) | cytosol | 3.1.5.1 | 709991.5.peg.1460 | -
adenylate kinase (Inorganic triphosphate) | AMP + triphosphate(5-) <=> ADP + Diphosphate | cytosol | 2.7.4.3 | 709991.5.peg.916 | -
Deoxyuridine Kinase (ATP:Deoxyuridine) | ATP + Deoxyuridine => ADP + dUMP + H+ | cytosol | 2.7.1.145, 2.7.1.21 | 709991.5.peg.299 | -
Thymidylate Synthase | dUMP + 5,10-Methylenetetrahydrofolate => 7,8-Dihydrofolate + dTMP | cytosol | 2.1.1.45 | 709991.5.peg.3783 | -
DTMP Kinase | ATP + dTMP => ADP + dTDP | cytosol | 2.7.4.12, 2.7.4.13, 2.7.4.9 | - | -
adenylate kinase (dTTP) | AMP + dTTP <=> ADP + dTDP | cytosol | - | 709991.5.peg.916 | -
Nucleoside-Diphosphate Kinase (ATP:dTDP) | ATP + dTDP <=> ADP + dTTP | cytosol | 2.7.4.6 | - | -
Deoxyuridine Phosphorylase | Deoxyuridine + phosphate <=> 2-Deoxy-D-ribose 1-phosphate + uracil | cytosol | 2.4.2.1, 2.4.2.2, 2.4.2.3 | 709991.5.peg.2146 or 709991.5.peg.3304 | -
IMP Dehydrogenase | H2O + IMP + NAD+ => H+ + NADH + Xanthosine 5-phosphate | cytosol | 1.1.1.205 | 709991.5.peg.669 | -
GMP Synthase | ATP + L-glutamine + H2O + Xanthosine 5-phosphate => AMP + L-glutamate(1-) + GMP + 2 H+ + Diphosphate | cytosol | 6.3.5.2 | 709991.5.peg.613 | -
Guanylate Kinase (GMP:ATP) | ATP + GMP <=> ADP + GDP | cytosol | 2.7.4.8 | 709991.5.peg.2731 | -
guanylate kinase (GMPdATP) | dATP + GMP <=> dADP + GDP | cytosol | 2.7.4.8 | 709991.5.peg.2731 | -
adenylate kinase (dATP) | AMP + dATP <=> ADP + dADP | cytosol | - | 709991.5.peg.916 | -
Nucleoside-Diphosphate Kinase (ATP:dADP) | ATP + dADP <=> ADP + dATP | cytosol | 2.7.4.6 | - | -
ATP:AMP Phosphotransferase Ec:2.7.4.11 | ATP + dAMP(2-) <=> ADP + dADP | cytosol | - | 709991.5.peg.916 | -
5-Nucleotidase (GMP) | GMP + H2O => Guanosine + phosphate | cytosol | 3.1.3.5 | 709991.5.peg.1303 or 709991.5.peg.3605 or 709991.5.peg.3516 | -
5-Nucleotidase (XMP) | H2O + Xanthosine 5-phosphate => phosphate + xanthosine | cytosol | 3.1.3.5 | 709991.5.peg.1303 or 709991.5.peg.3605 or 709991.5.peg.3516 | -
Nucleoside-Diphosphate Kinase (ATP:GDP) | ATP + GDP <=> ADP + GTP | cytosol | 2.7.4.6 | - | -
5-Nucleotidase (dAMP) | dAMP(2-) + H2O => 2-deoxyadenosine + phosphate | cytosol | 3.1.3.5, 3.1.3.89 | 709991.5.peg.1303 or 709991.5.peg.3605 or 709991.5.peg.3516 | -
5-Nucleotidase (AMP) | AMP + H2O => Adenosine + phosphate | cytosol | 3.1.3.5 | 709991.5.peg.1303 or 709991.5.peg.3605 or 709991.5.peg.3516 | -
5-Nucleotidase (dGMP) | dGMP + H2O => Deoxyguanosine + phosphate | cytosol | 3.1.3.5, 3.1.3.89 | 709991.5.peg.1303 or 709991.5.peg.3605 or 709991.5.peg.3516 | -
guanosine-3,5-bis(diphosphate) 3-diphosphatase | H2O + Guanosine 3,5-bis(diphosphate) => GDP + Diphosphate | cytosol | 3.1.7.2 | 709991.5.peg.2285 or 709991.5.peg.894 | -
ribonucleoside-triphosphate reductase (ATP) | ATP + Reduced thioredoxin => dATP + H2O + Oxidized thioredoxin | cytosol | 1.17.4.2 | 709991.5.peg.2714 | -
ribonucleoside-triphosphate reductase (GTP) | GTP + Reduced thioredoxin => dGTP + H2O + Oxidized thioredoxin | cytosol | 1.17.4.2 | 709991.5.peg.2714 | -
Sulfate Adenylyltransferase | ATP + H+ + sulfate => 5-adenylyl sulfate(2-) + Diphosphate | cytosol | 2.7.7.4 | 709991.5.peg.574 or 709991.5.peg.573 | -
Adenylyl-Sulfate Kinase | 5-adenylyl sulfate(2-) + ATP => ADP + H+ + Phosphoadenosine phosphosulfate | cytosol | 2.7.1.25 | 709991.5.peg.575 | -
Thymidine Kinase (ATP:Thymidine) | ATP + Thymidine => ADP + dTMP + H+ | cytosol | 2.7.1.145, 2.7.1.21 | 709991.5.peg.299 | -
UMP Kinase | ATP + UMP <=> ADP + UDP | cytosol | 2.7.4.14, 2.7.4.22, 2.7.4.4 | 709991.5.peg.2883 | -
ITPcytidine 5-phosphotransferase | Cytidine + ITP(3-) => CMP + H+ + IDP(3-) | cytosol | - | 709991.5.peg.3100 or 709991.5.peg.513 | -
Nucleoside-Diphosphate Kinase (ATP:IDP) | ATP + IDP(3-) <=> ADP + ITP(3-) | cytosol | 2.7.4.6 | - | -

Subsystem: Nucleotide interconversion